One subsystem of Carnobacterium_maltaromaticum_S42_bc37__testmultiplegenomes.RAST.fbamodel (TheMEMOLab/SalmonMicrobialGenomeAtlas_SMGA), a genome-scale metabolic model of Carnobacterium maltaromaticum: 11 reactions and 19 genes.
The model file names no subsystems; reactions are grouped by the subsystem or pathway that their identifiers have in BiGG, VMH, KEGG or MetaCyc, so a group may be only a fragment of its pathway.

1. N acetylmuramate 6 phosphate hydro lyase N acetyl D glucosamine 6 phosphate forming, EC 4.2.1.126
   H2O + MurNAc 6-phosphate <=> H+ + D-Lactate + N-Acetyl-D-glucosamine 6-phosphate  (cytosol_0)
   Genes: Carnobacterium_maltaromaticum_S42_bc37__testmultiplegenomes.RAST.CDS.847 or Carnobacterium_maltaromaticum_S42_bc37__testmultiplegenomes.RAST.CDS.787

2. N-Acetyl-D-glucosamine-6-phosphate amidohydrolase, EC 3.5.1.25
   H2O + N-Acetyl-D-glucosamine 6-phosphate <=> Acetate + D-Glucosamine phosphate  (cytosol_0)
   Genes: (Carnobacterium_maltaromaticum_S42_bc37__testmultiplegenomes.RAST.CDS.3098 or Carnobacterium_maltaromaticum_S42_bc37__testmultiplegenomes.RAST.CDS.485 or Carnobacterium_maltaromaticum_S42_bc37__testmultiplegenomes.RAST.CDS.486) or Carnobacterium_maltaromaticum_S42_bc37__testmultiplegenomes.RAST.CDS.2791

3. D glucosamine 6 phosphate aminohydrolase ketol isomerizing, EC 3.5.99.6
   H2O + D-Glucosamine phosphate => NH3 + D-fructose-6-phosphate  (cytosol_0)
   Genes: Carnobacterium_maltaromaticum_S42_bc37__testmultiplegenomes.RAST.CDS.3097

4. D-Glucosamine 1-phosphate 1,6-phosphomutase, EC 5.4.2.10
   D-Glucosamine1-phosphate <=> D-Glucosamine phosphate  (cytosol_0)
   Genes: Carnobacterium_maltaromaticum_S42_bc37__testmultiplegenomes.RAST.CDS.765 or Carnobacterium_maltaromaticum_S42_bc37__testmultiplegenomes.RAST.CDS.3045 or Carnobacterium_maltaromaticum_S42_bc37__testmultiplegenomes.RAST.CDS.3044

5. UDP-N-acetylmuramate:NADP+ oxidoreductase, EC 1.1.1.158, 1.3.1.98
   NADP + UDP-MurNAc <=> NADPH + H+ + UDP-N-acetylglucosamine enolpyruvate  (cytosol_0)
   Genes: Carnobacterium_maltaromaticum_S42_bc37__testmultiplegenomes.RAST.CDS.3710

6. Acetyl-CoA:D-glucosamine-1-phosphate N-acetyltransferase, EC 2.3.1.157
   Acetyl-CoA + D-Glucosamine1-phosphate => CoA + H+ + N-Acetyl-D-glucosamine1-phosphate  (cytosol_0)
   Genes: (Carnobacterium_maltaromaticum_S42_bc37__testmultiplegenomes.RAST.CDS.564 or Carnobacterium_maltaromaticum_S42_bc37__testmultiplegenomes.RAST.CDS.563) and (Carnobacterium_maltaromaticum_S42_bc37__testmultiplegenomes.RAST.CDS.564 or Carnobacterium_maltaromaticum_S42_bc37__testmultiplegenomes.RAST.CDS.563)

7. UTP:N-acetyl-alpha-D-glucosamine-1-phosphate uridylyltransferase, EC 2.7.7.23
   UTP + N-Acetyl-D-glucosamine1-phosphate => PPi + UDP-N-acetylglucosamine  (cytosol_0)
   Genes: (Carnobacterium_maltaromaticum_S42_bc37__testmultiplegenomes.RAST.CDS.563 or Carnobacterium_maltaromaticum_S42_bc37__testmultiplegenomes.RAST.CDS.564) and (Carnobacterium_maltaromaticum_S42_bc37__testmultiplegenomes.RAST.CDS.564 or Carnobacterium_maltaromaticum_S42_bc37__testmultiplegenomes.RAST.CDS.563)

8. UDP-N-acetyl-D-glucosamine 2-epimerase, EC 3.2.1.183, 5.1.3.14
   H2O + UDP-N-acetylglucosamine => UDP + N-Acetyl-D-mannosamine  (cytosol_0)
   Genes: Carnobacterium_maltaromaticum_S42_bc37__testmultiplegenomes.RAST.CDS.48 or Carnobacterium_maltaromaticum_S42_bc37__testmultiplegenomes.RAST.CDS.2863

9. ATP:N-acyl-D-mannosamine 6-phosphotransferase, EC 2.7.1.60
   ATP + N-Acetyl-D-mannosamine => ADP + H+ + N-Acetylmannosamine 6-phosphate  (cytosol_0)
   Genes: Carnobacterium_maltaromaticum_S42_bc37__testmultiplegenomes.RAST.CDS.3428

10. UDP-N-acetyl-D-glucosamine 2-epimerase, EC 5.1.3.14
   UDP-N-acetylglucosamine <=> UDP-N-acetyl-D-mannosamine  (cytosol_0)
   Genes: Carnobacterium_maltaromaticum_S42_bc37__testmultiplegenomes.RAST.CDS.2863 or Carnobacterium_maltaromaticum_S42_bc37__testmultiplegenomes.RAST.CDS.48

11. Phosphoenolpyruvate UDP N acetyl D glucosamine 1 carboxyvinyl transferase, EC 2.5.1.7
   UDP-N-acetylglucosamine + Phosphoenolpyruvate => Phosphate + UDP-N-acetylglucosamine enolpyruvate  (cytosol_0)
   Genes: Carnobacterium_maltaromaticum_S42_bc37__testmultiplegenomes.RAST.CDS.3232 or Carnobacterium_maltaromaticum_S42_bc37__testmultiplegenomes.RAST.CDS.957 or Carnobacterium_maltaromaticum_S42_bc37__testmultiplegenomes.RAST.CDS.958

Subsystem: Amino sugar and nucleotide sugar metabolism